One subsystem of The Consensus Genome-Scale Metabolic Model of Yeast (hongzhonglu/digital_cell_course), a genome-scale metabolic model of Saccharomyces cerevisiae S288C: 11 reactions and 4 genes.

1. 3-dehydrosphinganine reductase, EC 1.1.1.102
   3-ketosphinganine + H+ + NADPH => NADP(+) + sphinganine  (endoplasmic reticulum)
   Genes: TSC10
   Evidence: PMID 18296751, 9804843
   Note: model.S(602,36) curated (PR #222)

2. ceramide-1 hydroxylase (24C), EC 1.-.-.-
   ceramide-1 (C24) + H+ + NADPH + oxygen => ceramide-2' (C24) + H2O + NADP(+)  (endoplasmic reticulum)
   Genes: SCS7
   Evidence: PMID 18296751, 9368039

3. ceramide-1 hydroxylase (26C), EC 1.-.-.-
   ceramide-1 (C26) + H+ + NADPH + oxygen => ceramide-2' (C26) + H2O + NADP(+)  (endoplasmic reticulum)
   Genes: SCS7
   Evidence: PMID 18296751, 9368039

4. ceramide-3 synthase (24C), EC 1.-.-.-
   ceramide-2 (C24) + H+ + NADPH + oxygen => ceramide-3 (C24) + H2O + NADP(+)  (endoplasmic reticulum)
   Genes: SCS7
   Evidence: PMID 18296751, 9368039

5. ceramide-4 synthase (24C), EC 1.-.-.-
   ceramide-3 (C24) + H+ + NADPH + oxygen => ceramide-4 (C24) + H2O + NADP(+)  (endoplasmic reticulum)
   Genes: SCS7
   Evidence: PMID 18296751, 9368039

6. ceramide-3 synthase (26C), EC 1.-.-.-
   ceramide-2 (C26) + H+ + NADPH + oxygen => ceramide-3 (C26) + H2O + NADP(+)  (endoplasmic reticulum)
   Genes: SCS7
   Evidence: PMID 18296751, 9368039

7. ceramide-4 synthase (26C), EC 1.-.-.-
   ceramide-3 (C26) + H+ + NADPH + oxygen => ceramide-4 (C26) + H2O + NADP(+)  (endoplasmic reticulum)
   Genes: SCS7
   Evidence: PMID 18296751, 9368039

8. Phytosphingosine phosphate lyase, EC 4.1.2.27
   phytosphingosine 1-phosphate => 2-hydroxyhexadecanal + O-phosphoethanolamine  (endoplasmic reticulum)
   Genes: DPL1
   Evidence: PMID 18296751, 9334171

9. sphinganine phosphate lyase, EC 4.1.2.27
   sphinganine 1-phosphate => hexadecanal + O-phosphoethanolamine  (endoplasmic reticulum)
   Genes: DPL1
   Evidence: PMID 18296751, 9334171

10. 2-Propyn-1-al:NAD+ oxidoreductase, EC 1.2.1.3
   H2O + NAD + 2-Propynal <=> 2 H+ + NADH + Propynoate  (cytoplasm)
   Genes: HFD1
   Note: added after new annotation (PR #142)

11. 3alpha,7alpha-Dihydroxy-5beta-cholestan-26-al:NAD+ oxidoreductase, EC 1.2.1.3
   H2O + NAD + 3alpha,7alpha-Dihydroxy-5beta-cholestan-26-al <=> 2 H+ + NADH + 3alpha,7alpha-Dihydroxy-5beta-cholestanate  (cytoplasm)
   Genes: HFD1
   Note: added after new annotation (PR #142)

Subsystem: Sphingolipid metabolism